One subsystem of AGORA2 Staphylococcus aureus M1109, a genome-scale metabolic model of Staphylococcus aureus M1109, version 2.01: 9 reactions and 8 genes.

- Acetyl-CoA + Butanoyl-CoA <-> 3-Oxohexanoyl-CoA + CoA in the cytosol. acetyl-CoA C-acyltransferase (butanoyl-CoA) (r) (EC 2.3.1.16), encoded by (WW5_RS14270 or WW5_RS15330 or WW5_RS13675) or (WW5_RS14270 or WW5_RS15330).
- Acetyl-CoA + Hexanoyl-CoA (n-C6:0CoA) <-> 3-Oxooctanoyl-CoA + CoA in the cytosol. acetyl-CoA C-acyltransferase (hexanoyl-CoA) (r) (EC 2.3.1.16), encoded by WW5_RS13675 or WW5_RS15330 or WW5_RS14270.
- Acetyl-CoA + Octanoyl-CoA (n-C8:0CoA) <-> 3-Oxodecanoyl-CoA + CoA in the cytosol. acetyl-CoA C-acyltransferase (octanoyl-CoA) (r) (EC 2.3.1.16), encoded by WW5_RS14270 or WW5_RS15330 or WW5_RS13675.
- Acetyl-CoA + Decanoyl-CoA (n-C10:0CoA) <-> 3-Oxododecanoyl-CoA + CoA in the cytosol. acetyl-CoA C-acyltransferase (decanoyl-CoA) (r) (EC 2.3.1.16), encoded by WW5_RS14270 or WW5_RS15330 or WW5_RS13675.
- Acetyl-CoA + Dodecanoyl-CoA (n-C12:0CoA) <-> 3-Oxotetradecanoyl-CoA + CoA in the cytosol. acetyl-CoA C-acyltransferase (dodecanoyl-CoA) (r) (EC 2.3.1.16), encoded by WW5_RS14270 or WW5_RS15330 or WW5_RS13675.
- Acetyl-CoA + Tetradecanoyl-CoA (n-C14:0CoA) <-> 3-oxopalmitoyl-CoA(4-) + CoA in the cytosol. acetyl-CoA C-acyltransferase (tetradecanoyl-CoA) (r) (EC 2.3.1.16), encoded by WW5_RS14270 or WW5_RS15330 or WW5_RS13675.
- Acetyl-CoA + ATP + Bicarbonate -> ADP + H+ + Malonyl-CoA + phosphate in the cytosol. Acetyl Coenzyme A Carboxylase (EC 6.4.1.2), encoded by WW5_RS06885 or WW5_RS06890.
- acyl carrier protein + Malonyl-CoA <-> CoA + Malonyl-[acyl-carrier protein] in the cytosol. Malonyl Coenzyme A-Acp Transacylase (EC 2.3.1.85), encoded by WW5_RS04775.
- acyl carrier protein + Acetyl-CoA <-> Acetyl-ACP + CoA in the cytosol. Acetyl Coenzyme A Acp Transacylase (EC 2.3.1.38), encoded by WW5_RS17285 and WW5_RS17290.

Subsystem: Fatty acid oxidation